AGORA2 Methyloversatilis universalis Fam50001: Butanoate metabolism
Organism: Methyloversatilis universalis Fam50001
7 reactions and 8 genes.
Reactions are grouped by the subsystem they have in other AGORA2 strains.

1. (S)-3-Hydroxybutanoyl-coa[c] 3-epimerase (3HBCOAE), EC 5.1.2.3
   (S)-3-hydroxybutanoyl-CoA(4-) ⇌ (R)-3-hydroxybutanoyl-CoA(4-)  (cytoplasm)
   Genes: g.216519.CDS.3406 or g.216519.CDS.3406

2. Acetyl-CoA:acetoacetyl-CoA transferase, reversible (ACACCTr), EC 2.8.3.8
   Acetoacetyl-CoA + Acetate ⇌ Acetoacetate + Acetyl-CoA  (cytoplasm)
   Genes: unknown gene and g.216519.CDS.234

3. acetoin dehydrogenase complex (ACTNDH), EC 2.3.1.190
   (R)-Acetoin + CoA + NAD+ ⇌ Acetaldehyde + Acetyl-CoA + H+ + NADH  (cytoplasm)
   Genes: g.216519.CDS.3199 and g.216519.CDS.3228 and g.216519.CDS.3397 and unknown gene

4. Acetyl-CoA:butyrate-CoA transferase, reversible (BUTCTr), EC 2.8.3.8
   Acetate + Butanoyl-CoA ⇌ Acetyl-CoA + Butyrate  (cytoplasm)
   Genes: g.216519.CDS.234 and unknown gene

5. acyl-CoA dehydrogenase (butanoyl-CoA) (ACOAD1), EC 1.3.8.1
   crotonoyl-CoA(4-) + H+ + NADH ⇌ Butanoyl-CoA + NAD+  (cytoplasm)
   Genes: g.216519.CDS.1502 or g.216519.CDS.3570

6. acyl-CoA dehydrogenase (hexanoyl-CoA) (ACOAD2), EC 1.3.8.1
   H+ + trans-Hex-2-enoyl-CoA + NADH ⇌ Hexanoyl-CoA (n-C6:0CoA) + NAD+  (cytoplasm)
   Genes: g.216519.CDS.1502

7. Hydroxymethylglutaryl-CoA lyase (HMGL), EC 4.1.3.4
   Hydroxymethylglutaryl-CoA → Acetoacetate + Acetyl-CoA  (cytoplasm)
   Genes: g.216519.CDS.2904